SRR9206004.asm1 (Gibbons-Lab/2021_microbiome_course_data): Glutamate metabolism
Organism: an organism or community that the file does not name
9 reactions and 13 genes.
The model file names no subsystems; reactions are grouped by the subsystem or pathway that their identifiers have in BiGG, VMH, KEGG or MetaCyc, so a group may be only a fragment of its pathway.

1. Glutaminase (GLUNpp), EC 1.4.1.13, 1.4.7.1, 3.5.1.2, 3.5.1.38, 4.3.3.6, 6.3.4.2, 6.3.5.2, 6.3.5.4, 6.3.5.5
   L-Glutamine + H2O -> L-Glutamate + Ammonium  (periplasm)
   Genes: k141_12_769 or k141_47_123

2. UDP N acetylglucosamine diphosphorylase (UDPACGLP), EC 2.7.7.23
   N-Acetyl-D-glucosamine 1-phosphate + H+ + UTP <-> Diphosphate + UDP-N-acetyl-D-galactosamine  (cytosol)

3. Glutamine synthetase (GLNS), EC 6.3.1.2
   ATP + L-Glutamate + Ammonium -> ADP + L-Glutamine + H+ + Phosphate  (cytosol)
   Genes: k141_12_422

4. Glutaminase (GLUN), EC 1.4.1.13, 1.4.7.1, 3.5.1.2, 3.5.1.38, 4.3.3.6, 6.3.4.2, 6.3.5.2, 6.3.5.4, 6.3.5.5
   L-Glutamine + H2O -> L-Glutamate + Ammonium  (cytosol)
   Genes: k141_12_414 or k141_12_744 or k141_12_745 or k141_1_223 or k141_31_135 or k141_31_99 or k141_47_123

5. Glutamate Decarboxylase (GLUDC), EC 4.1.1.15
   L-Glutamate + H+ -> 4-Aminobutanoate + CO2  (cytosol)
   Genes: k141_1_224 or k141_1_442

6. Glutamate dehydrogenase  NAD (GLUDxi), EC 1.4.1.2, 1.4.1.3, 1.4.1.4
   L-Glutamate + H2O + Nicotinamide adenine dinucleotide <-> 2-Oxoglutarate + H+ + Nicotinamide adenine dinucleotide - reduced + Ammonium  (cytosol)
   Genes: k141_21_154

7. Glutamate dehydrogenase (NADP) (GLUDy), EC 1.4.1.13, 1.4.1.3, 1.4.1.4
   L-Glutamate + H2O + Nicotinamide adenine dinucleotide phosphate <-> 2-Oxoglutarate + H+ + Nicotinamide adenine dinucleotide phosphate - reduced + Ammonium  (cytosol)
   Genes: k141_21_154 or k141_31_99

8. Glutamate synthase  NADH2 (GLUSx), EC 1.4.1.14
   2-Oxoglutarate + L-Glutamine + H+ + Nicotinamide adenine dinucleotide - reduced -> 2 L-Glutamate + Nicotinamide adenine dinucleotide  (cytosol)
   Genes: k141_31_99 or k141_39_37

9. Glutamate synthase (NADPH) (GLUSy), EC 1.4.1.13
   2-Oxoglutarate + L-Glutamine + H+ + Nicotinamide adenine dinucleotide phosphate - reduced -> 2 L-Glutamate + Nicotinamide adenine dinucleotide phosphate  (cytosol)
   Genes: k141_31_99 or k141_39_37

Genes: k141_12_422, k141_1_224, k141_1_442, k141_21_154, k141_31_99, k141_12_414, k141_12_744, k141_12_745, k141_1_223, k141_31_135, k141_47_123, k141_12_769, k141_39_37